GCF_964249565.1 (pascalaldo/bigg_models_data): Pyruvate metabolism
Organism: an organism or community that the file does not name
13 reactions and 26 genes.
The model file names no subsystems; reactions are grouped by the subsystem or pathway that their identifiers have in BiGG, VMH, KEGG or MetaCyc, so a group may be only a fragment of its pathway.

1. Acetate kinase, EC 2.7.2.1, 2.7.2.15
   Acetate + ATP <=> Acetyl phosphate + ADP  (cytosol)
   Genes: CLOINNGCF_964249565_20665
   Rhea 11352, 11353; KEGG R00315; MetaNetX MNXR95269

2. Phosphotransacetylase, EC 2.3.1.8
   Acetyl-CoA + Phosphate <=> Acetyl phosphate + CoA  (cytosol)
   Genes: CLOINNGCF_964249565_11475
   Rhea 19521, 19522; KEGG R00230; MetaNetX MNXR103319

3. Lactate racemase, EC 5.1.2.1
   L-Lactate <=> D-Lactate  (cytosol)
   Genes: CLOINNGCF_964249565_00285
   Rhea 10960, 10961; KEGG R01450; MetaNetX MNXR101281

4. D-lactate dehydrogenase, EC 1.1.1.28
   D-Lactate + NAD+ <=> H+ + NADH + Pyruvate  (cytosol)
   Genes: CLOINNGCF_964249565_07085 or CLOINNGCF_964249565_15740
   Rhea 16369, 16370; KEGG R00704; MetaNetX MNXR101037

5. Pyruvate formate lyase, EC 2.3.1.54
   CoA + Pyruvate => Acetyl-CoA + Formate  (cytosol)
   Genes: CLOINNGCF_964249565_01090 or CLOINNGCF_964249565_13725 or CLOINNGCF_964249565_13730 or (CLOINNGCF_964249565_01085 and CLOINNGCF_964249565_05465) or (CLOINNGCF_964249565_01085 and CLOINNGCF_964249565_05585) or (CLOINNGCF_964249565_05470 and CLOINNGCF_964249565_14315) or (CLOINNGCF_964249565_19170 and CLOINNGCF_964249565_19175)
   Rhea 11844, 11845; KEGG R00212; MetaNetX MNXR102514

6. Acetaldehyde dehydrogenase (acetylating), EC 1.2.1.10
   Acetaldehyde + CoA + NAD+ <=> Acetyl-CoA + H+ + NADH  (cytosol)
   Genes: CLOINNGCF_964249565_03675 or CLOINNGCF_964249565_12015
   Rhea 23288, 23289; KEGG R00228; MetaNetX MNXR95210

7. Sodium transport out via ABC system, EC 3.6.3.15, 3.6.3.7
   ATP [cytosol] + H2O [cytosol] + Sodium [cytosol] => ADP [cytosol] + H+ [cytosol] + Sodium [extracellular space] + Phosphate [cytosol]
   Genes: CLOINNGCF_964249565_13330 or (CLOINNGCF_964249565_20275 and CLOINNGCF_964249565_20280 and CLOINNGCF_964249565_20285)
   Rhea 14633, 14634; MetaNetX MNXR101802

8. Oxaloacetate decarboxylase, EC 1.1.1.38, 1.1.1.40, 4.1.1.3
   H+ + Oxaloacetate => CO2 + Pyruvate  (cytosol)
   Genes: CLOINNGCF_964249565_19370
   Rhea 15641, 15642; KEGG R00217; MetaNetX MNXR102097

9. PANO
   H2O + Methylglyoxal + NAD+ => 2 H+ + NADH + Pyruvate  (cytosol)
   Genes: CLOINNGCF_964249565_09230

10. Alcohol dehydrogenase  reverse rxn  acetaldehyde   ethanol, EC 1.1.1.1, 1.1.1.71
   Acetaldehyde + H+ + NADH <=> Ethanol + NAD+  (cytosol)
   Genes: CLOINNGCF_964249565_12015
   Rhea 25290, 25291; KEGG R00754; MetaNetX MNXR95725

11. Alcohol dehydrogenase (ethanol), EC 1.1.1.1, 1.1.1.71
   Ethanol + NAD+ <=> Acetaldehyde + H+ + NADH  (cytosol)
   Genes: CLOINNGCF_964249565_03675
   Rhea 25290, 25291; KEGG R00754; MetaNetX MNXR95725

12. MLG
   Reduced glutathione + H+ + Methylglyoxal => S-lactoyl-glutathione  (cytosol)
   Genes: CLOINNGCF_964249565_01130 or CLOINNGCF_964249565_08150

13. SLGH
   H2O + S-lactoyl-glutathione => Reduced glutathione + 2 H+ + D-Lactate  (cytosol)
   Genes: CLOINNGCF_964249565_01870